Path2Models BMID000000141150: Biosynthesis of unsaturated fatty acids
Organism: Candidatus Nitrospira defluvii
12 reactions and 17 genes.
The model assigns no subsystems; reactions are grouped by the KEGG pathway of their KEGG reaction, so a group may be only a fragment of its pathway. Arrows are two-way because the pipeline did not curate directions.

reaction | equation | compartment | EC | gene rule | PMID
R07765 | H(+) + NADH(2-) + (2E)-Octadecenoyl-[acp] <=> Octadecanoyl-[acyl-carrier protein] + NAD(+) | intracellular | 1.3.1.93 | NIDE1599 | -
Acyl-[acyl-carrier-protein],hydrogen-donor:oxygen oxidoreductase | Oleoyl-[acyl-carrier protein] + 2 H2O + an oxidized electron acceptor <=> Octadecanoyl-[acyl-carrier protein] + AH2 + dioxygen | intracellular | 1.14.19.2 | NIDE1213 or NIDE1497 or NIDE2480 | -
steroyl-CoA,hydrogen-donor:oxygen oxidoreductase | 2 H(+) + 2 ferrocytochrome b5 + stearoyl-CoA(4-) + dioxygen <=> 2 ferricytochrome b5 + 2 H2O + oleoyl-CoA(4-) | intracellular | 1.14.19.1 | NIDE1213 or NIDE1497 or NIDE2480 or MetaCyc_GI4U_1195_MONOMER or MetaCyc_GI4U_1475_MONOMER or MetaCyc_GI4U_2436_MONOMER | -
Oleoyl-CoA hydrolase | H2O + oleoyl-CoA(4-) <=> H(+) + CoA + oleate | intracellular | 3.1.2.-, 3.1.2.2, 3.1.2.20 | NIDE0349 | -
R07764 | H2O + (2E)-Octadecenoyl-[acp] <=> 3-Hydroxyoctadecanoyl-[acp] | intracellular | 4.2.1.134 | NIDE3041 | -
R07763 | H(+) + 3-Oxostearoyl-[acp] + NADPH <=> 3-Hydroxyoctadecanoyl-[acp] + NADP(+) | intracellular | 1.1.1.100 | NIDE0049 or NIDE0797 or NIDE1909 or NIDE3580 | -
R07759 | H(+) + 3-oxooctadecanoyl-CoA(4-) + NADPH <=> 3-hydroxyoctadecanoyl-CoA(4-) + NADP(+) | intracellular | 1.1.1.-, 1.1.1.211, 1.1.1.330 | NIDE0049 or NIDE0797 or NIDE1909 or NIDE3580 | -
R07762 | CO(2) + 3-Oxostearoyl-[acp] + holo-[acyl-carrier protein] <=> carboxyacetyl-[acyl-carrier protein] + palmitoyl-[acyl-carrier protein] | intracellular | 2.3.1.179, 2.3.1.199, 2.3.1.41 | NIDE0799 or NIDE1991 | -
R07951 | H2O + (2E,6Z,9Z,12Z,15Z,18Z)-Tetracosahexa-2,6,9,12,15,18-enoyl-CoA <=> (6Z,9Z,12Z,15Z,18Z)-3-Hydroxytetracosapenta-6,9,12,15,18-enoyl-CoA | intracellular | 4.2.1.- | NIDE3103 | -
Stearoyl-CoA hydrolase | H2O + stearoyl-CoA(4-) <=> H(+) + CoA + stearate | intracellular | 3.1.2.2, 3.1.2.20 | NIDE0349 | -
Palmitoyl-CoA hydrolase | H2O + palmitoyl-CoA <=> H(+) + palmitate + CoA | intracellular | 3.1.2.2, 3.1.2.22 | NIDE0349 or NIDE3105 | -
R07935 | H2O + (2E,6Z,9Z,12Z,15Z,18Z,21Z)-Tetracosahepta-2,6,9,12,15,18,21-enoyl- CoA <=> (6Z,9Z,12Z,15Z,18Z,21Z)-3-Hydroxytetracosahexa-6,9,12,15,18,21- enoyl-CoA | intracellular | 4.2.1.-, 4.2.1.74 | NIDE3103 | -